EMBL GEMs Prevotella veroralis DSM 19559 JCM 6290: Energy Metabolism
Organism: Prevotella veroralis DSM 19559 JCM 6290
3 reactions and 2 genes.
The model file names no subsystems; reactions are grouped by the subsystem or pathway that their identifiers have in BiGG, VMH, KEGG or MetaCyc, so a group may be only a fragment of its pathway.

- 2 H2 + NADP+ + Ferredoxin (oxidized form 4:2) <=> 3 H+ + NADPH + Ferredoxin (reduced form 4:2) in the cytosol. Ferredoxin NADPH linked hydrogenase, no gene assigned.
- NADH + 2 Rubredoxin oxidized => H+ + NAD+ + 2 Rubredoxin reduced in the cytosol. Rubredoxin oxidoreductase, no gene assigned.
- 4 H+ + O2 + 4 Rubredoxin reduced => 2 H2O + 4 Rubredoxin oxidized in the cytosol. Rubredoxin oxygen reductase, encoded by WP_004383586.1 and WP_018910822.1.

Genes: WP_004383586.1, WP_018910822.1